EMBL GEMs Bacillus andreraoultii: Transport, Outer Membrane Porin
Organism: Bacillus andreraoultii
72 reactions and 2 genes.
The model file names no subsystems; reactions are grouped by the subsystem or pathway that their identifiers have in BiGG, VMH, KEGG or MetaCyc, so a group may be only a fragment of its pathway.

1. 3 hydroxyphenylacetic acid transport via diffusion extracellular to periplasm
   3 Hydroxyphenylacetic acid [extracellular space] ⇌ 3 Hydroxyphenylacetic acid [periplasm]
   Genes: WP_033826573.1

2. LalaDgluMdap (tripeptide) transport via diffusion (extracellular to periplasm)
   L-alanine-D-glutamate-meso-2,6-diaminoheptanedioate [extracellular space] ⇌ L-alanine-D-glutamate-meso-2,6-diaminoheptanedioate [periplasm]

3. Acetoacetate transport via diffusion (extracellular to periplasm)
   Acetoacetate [extracellular space] ⇌ Acetoacetate [periplasm]

4. N-acetylmuramate transport via diffusion (extracellular to periplasm)
   N-Acetylmuramate [extracellular space] → N-Acetylmuramate [periplasm]

5. Acetate transport via diffusion (extracellular to periplasm)
   Acetate [extracellular space] ⇌ Acetate [periplasm]
   Genes: WP_033828737.1

6. D-alanyl-D-alanine (DalaDala) transport via diffusion (extracellular to periplasm)
   D-Alanyl-D-alanine [extracellular space] ⇌ D-Alanyl-D-alanine [periplasm]

7. GlcNAc-anhMurNAc transport via diffusion (extracellular to periplasm)
   N-Acetyl-D-glucosamine(anhydrous)N-Acetylmuramic acid [extracellular space] ⇌ N-Acetyl-D-glucosamine(anhydrous)N-Acetylmuramic acid [periplasm]

8. L-arabinose transport via diffusion (extracellular to periplasm)
   L-Arabinose [extracellular space] ⇌ L-Arabinose [periplasm]

9. L-arginine transport via diffusion (extracellular to periplasm)
   L-Arginine [extracellular space] ⇌ L-Arginine [periplasm]

10. Arsenite transport via diffusion (extracellular to periplasm)
   Arsenite [extracellular space] ⇌ Arsenite [periplasm]

11. L-aspartate transport via diffusion (extracellular to periplasm)
   L-Aspartate [extracellular space] ⇌ L-Aspartate [periplasm]

12. Butanesulfonate transport via diffusion (extracellular to periplasm)
   Butanesulfonate [extracellular space] ⇌ Butanesulfonate [periplasm]
   Genes: WP_033828737.1

13. Butyrate transport via diffusion (extracellular to periplasm)
   Butyrate (n-C4:0) [extracellular space] ⇌ Butyrate (n-C4:0) [periplasm]
   Genes: WP_033828737.1

14. Calcium (Ca+2) transport via diffusion (extracellular to periplasm), EC 3.6.3.8
   Calcium [extracellular space] ⇌ Calcium [periplasm]
   Genes: WP_033828737.1

15. Cadmium (Cd+2) transport via diffusion (extracellular to periplasm)
   Cadmium [extracellular space] ⇌ Cadmium [periplasm]
   Genes: WP_033828737.1

16. Cellobiose transport transport via diffusion extracellular to periplasm
   Cellobiose [extracellular space] ⇌ Cellobiose [periplasm]
   Genes: WP_033826573.1

17. Cellobiose transport via permease
   Cellobiose [periplasm] → Cellobiose [cytosol]

18. Chloride (Cl-1) transport via diffusion (extracellular to periplasm)
   Chloride [extracellular space] ⇌ Chloride [periplasm]
   Genes: WP_033828737.1

19. CO2 transport via diffusion (extracellular to periplasm)
   CO2 [extracellular space] ⇌ CO2 [periplasm]
   Genes: WP_033828737.1

20. Cobalt (Co+2) transport via diffusion (extracellular to periplasm)
   Co2+ [extracellular space] ⇌ Co2+ [periplasm]
   Genes: WP_033828737.1

21. Copper (Cu+2) transport via diffusion (extracellular to periplasm)
   Cu2+ [extracellular space] ⇌ Cu2+ [periplasm]
   Genes: WP_033828737.1

22. Copper (Cu+1) transport via diffusion (extracellular to periplasm)
   Cu+ [extracellular space] ⇌ Cu+ [periplasm]
   Genes: WP_033828737.1

23. L-cysteine transport via diffusion (extracellular to periplasm)
   L-Cysteine [extracellular space] ⇌ L-Cysteine [periplasm]

24. D-arabinose transport via diffusion (extracellular to periplasm)
   D Arabinose [extracellular space] ⇌ D Arabinose [periplasm]
   Genes: WP_033826573.1

25. Decanoate transport via diffusion (extracellular to periplasm)
   Decanoate (n-C10:0) [extracellular space] ⇌ Decanoate (n-C10:0) [periplasm]

26. Ethanesulfonate transport via diffusion (extracellular to periplasm)
   Ethanesulfonate [extracellular space] ⇌ Ethanesulfonate [periplasm]
   Genes: WP_033828737.1

27. Ethanol transport via diffusion (extracellular to periplasm)
   Ethanol [extracellular space] ⇌ Ethanol [periplasm]
   Genes: WP_033828737.1

28. Iron (II) transport via diffusion (extracellular to periplasm)
   Fe2+ [extracellular space] ⇌ Fe2+ [periplasm]
   Genes: WP_033828737.1

29. Iron (III) transport via diffusion (extracellular to periplasm)
   Fe3+ [extracellular space] ⇌ Fe3+ [periplasm]
   Genes: WP_033828737.1

30. Glycero-3-phosphoethanolamine transport via diffusion (extracellular to periplasm)
   Sn-Glycero-3-phosphoethanolamine [extracellular space] ⇌ Sn-Glycero-3-phosphoethanolamine [periplasm]

31. D-glucuronat transport via diffusion (extracellular to periplasm)
   D-Glucuronate [extracellular space] ⇌ D-Glucuronate [periplasm]
   Genes: WP_033828737.1

32. Glycerol-3-phosphate transport via diffusion (extracellular to periplasm)
   Glycerol 3-phosphate [extracellular space] ⇌ Glycerol 3-phosphate [periplasm]

33. Glycerol transport via diffusion (extracellular to periplasm)
   Glycerol [extracellular space] ⇌ Glycerol [periplasm]
   Genes: WP_033828737.1

34. H2O transport via diffusion (extracellular to periplasm)
   H2O [extracellular space] ⇌ H2O [periplasm]
   Genes: WP_033828737.1 (can also be spontaneous)

35. Hydrogen transport via diffusion (extracellular to periplasm)
   H2 [extracellular space] ⇌ H2 [periplasm]
   Genes: WP_033828737.1

36. Proton transport via diffusion (extracellular to periplasm)
   H+ [extracellular space] ⇌ H+ [periplasm]
   Genes: WP_033828737.1

37. Hypoxanthine transport via diffusion (extracellular to periplasm)
   Hypoxanthine [extracellular space] ⇌ Hypoxanthine [periplasm]
   Genes: WP_033828737.1

38. L-isoleucine transport via diffusion (extracellular to periplasm)
   L-Isoleucine [extracellular space] ⇌ L-Isoleucine [periplasm]
   Genes: WP_033828737.1

39. Isethionate transport via diffusion (extracellular to periplasm)
   Isethionic acid [extracellular space] ⇌ Isethionic acid [periplasm]
   Genes: WP_033828737.1

40. Potassium transport via diffusion (extracellular to periplasm)
   Potassium [extracellular space] ⇌ Potassium [periplasm]
   Genes: WP_033828737.1

41. L-alanyl-L-glutamate transport via diffusion (extracellular to periplasm)
   L-alanine-L-glutamate [extracellular space] ⇌ L-alanine-L-glutamate [periplasm]

42. L-leucine transport via diffusion (extracellular to periplasm)
   L-Leucine [extracellular space] ⇌ L-Leucine [periplasm]
   Genes: WP_033828737.1

43. L-lysine transport via diffusion (extracellular to periplasm)
   L-Lysine [extracellular space] ⇌ L-Lysine [periplasm]
   Genes: WP_033828737.1

44. Melibiose transport via diffusion (extracellular to periplasm)
   Melibiose [extracellular space] ⇌ Melibiose [periplasm]

45. Methanol transport via diffusion (extracellular to periplasm)
   Methanol [extracellular space] ⇌ Methanol [periplasm]
   Genes: WP_033828737.1

46. Magnesium (Mg+2) transport via diffusion (extracellular to periplasm)
   Magnesium [extracellular space] ⇌ Magnesium [periplasm]
   Genes: WP_033828737.1

47. Manganese (Mn+2) transport via diffusion (extracellular to periplasm)
   Mn2+ [extracellular space] ⇌ Mn2+ [periplasm]
   Genes: WP_033828737.1

48. Methanesulfonate transport via diffusion (extracellular to periplasm)
   Methanesulfonate [extracellular space] ⇌ Methanesulfonate [periplasm]
   Genes: WP_033828737.1

49. Nitrious oxide transport via diffusion (extracellular to periplasm)
   Nitrous oxide [extracellular space] ⇌ Nitrous oxide [periplasm]

50. Sodium transport via diffusion (extracellular to periplasm)
   Sodium [extracellular space] ⇌ Sodium [periplasm]
   Genes: WP_033828737.1

51. Ammonia transport via diffusion (extracellular to periplasm)
   Ammonium [extracellular space] ⇌ Ammonium [periplasm]
   Genes: WP_033828737.1 (can also be spontaneous)

52. Nickel transport via diffusion (extracellular to periplasm)
   Nickel [extracellular space] ⇌ Nickel [periplasm]
   Genes: WP_033828737.1

53. Nitrite transport via diffusion (extracellular to periplasm)
   Nitrite [extracellular space] ⇌ Nitrite [periplasm]
   Genes: WP_033828737.1

54. Nitrate transport via diffusion (extracellular to periplasm)
   Nitrate [extracellular space] ⇌ Nitrate [periplasm]
   Genes: WP_033828737.1

55. Octanoate transport via diffusion (extracellular to periplasm)
   Octanoate (n-C8:0) [extracellular space] ⇌ Octanoate (n-C8:0) [periplasm]

56. Phosphate transport via diffusion (extracellular to periplasm)
   Phosphate [extracellular space] ⇌ Phosphate [periplasm]
   Genes: WP_033828737.1

57. Pantothenate transport via diffusion (extracellular to periplasm)
   (R)-Pantothenate [extracellular space] ⇌ (R)-Pantothenate [periplasm]

58. Propionate transport via diffusion
   Propionate (n-C3:0) [extracellular space] ⇌ Propionate (n-C3:0) [periplasm]
   Genes: WP_033828737.1

59. 3-phenylpropionate transport via diffusion (extracellular to periplasm)
   Phenylpropanoate [extracellular space] ⇌ Phenylpropanoate [periplasm]

60. L-proline transport via diffusion (extracellular to periplasm)
   L-Proline [extracellular space] ⇌ L-Proline [periplasm]

61. Pyruvate transport via diffusion (extracellular to periplasm)
   Pyruvate [extracellular space] ⇌ Pyruvate [periplasm]
   Genes: WP_033828737.1

62. Raffinose transport transport via diffusion extracellular to periplasm
   Raffinose [extracellular space] ⇌ Raffinose [periplasm]
   Genes: WP_033826573.1

63. Ribose transport via diffusion (extracellular to periplasm)
   D-Ribose [extracellular space] ⇌ D-Ribose [periplasm]

64. Shikimate transport via diffusion (extracellular to periplasm)
   Shikimate [extracellular space] ⇌ Shikimate [periplasm]

65. Sulfate transport via diffusion (extracellular to periplasm)
   Sulfate [extracellular space] ⇌ Sulfate [periplasm]
   Genes: WP_033828737.1

66. Sucrose transport transport via diffusion (extracellular to periplasm)
   Sucrose [extracellular space] ⇌ Sucrose [periplasm]

67. Sulfoaceate transport via diffusion (extracellular to periplasm)
   Sulfoacetate [extracellular space] ⇌ Sulfoacetate [periplasm]
   Genes: WP_033828737.1

68. Taurine transport via diffusion (extracellular to periplasm)
   Taurine [extracellular space] ⇌ Taurine [periplasm]
   Genes: WP_033828737.1

69. L-threonine transport via diffusion (extracellular to periplasm)
   L-Threonine [extracellular space] ⇌ L-Threonine [periplasm]

70. Uracil transport via diffusion (extracellular to periplasm)
   Uracil [extracellular space] ⇌ Uracil [periplasm]

71. L-valine transport via diffusion (extracellular to periplasm)
   L-Valine [extracellular space] ⇌ L-Valine [periplasm]
   Genes: WP_033828737.1

72. Zinc (Zn+2) transport via diffusion (extracellular to periplasm)
   Zinc [extracellular space] ⇌ Zinc [periplasm]
   Genes: WP_033828737.1

Genes: WP_033826573.1, WP_033828737.1